Cutibacterium_4 (cgj-tang/MAMBO_MCMC_run): Terpenoid backbone biosynthesis
Organism: an organism or community that the file does not name
9 reactions and 6 genes.
The model file names no subsystems; reactions are grouped by the subsystem or pathway that their identifiers have in BiGG, VMH, KEGG or MetaCyc, so a group may be only a fragment of its pathway.

reaction | equation | compartment | EC | gene rule | PMID
rxn03958_c0: 1-Deoxy-D-xylulose-5-phosphate isomeroreductase | NADP + 2-C-methyl-D-erythritol4-phosphate <-> NADPH + H+ + 1-deoxy-D-xylulose5-phosphate | cytosol_0 | 1.1.1.267 | kb|g.2938.peg.1148 | -
rxn03907_c0: CTP: 2-C-Methyl-D-erythritol 4-phosphate cytidylyltransferase | CTP + 2-C-methyl-D-erythritol4-phosphate <-> PPi + 4--cytidine5-diphospho-2-C-methyl-D-erythritol | cytosol_0 | 2.7.7.60 | kb|g.2938.peg.1896 | -
rxn03908_c0: ATP: 4-(Cytidine 5'-diphospho)-2-C-methyl-D-erythritol | ATP + 4--cytidine5-diphospho-2-C-methyl-D-erythritol <-> ADP + 2-phospho-4--cytidine5-diphospho-2-C-methyl-D-erythritol | cytosol_0 | 2.7.1.148 | kb|g.2938.peg.831 | -
rxn03910_c0: 2-Phospho-4-(cytidine 5'-diphospho)-2-C-methyl-D-erythritol | 2-phospho-4--cytidine5-diphospho-2-C-methyl-D-erythritol <-> CMP + 2-C-methyl-D-erythritol2-4-cyclodiphosphate | cytosol_0 | 4.6.1.12 | kb|g.2938.peg.1752 | -
rxn04113_c0: isopentenyl-diphosphate:NAD(P)+ oxidoreductase | NADPH + H+ + 1-Hydroxy-2-methyl-2-butenyl 4-diphosphate -> H2O + NADP + Isopentenyldiphosphate | cytosol_0 | 1.17.1.2 | unknown gene | -
rxn00830_c0: Isopentenyl-diphosphate delta3-delta2-isomerase | Isopentenyldiphosphate <-> DMAPP | cytosol_0 | 5.3.3.2 | kb|g.2938.peg.307 | -
rxn01213_c0: Dimethylallyl-diphosphate:isopentenyl-diphosphate | Isopentenyldiphosphate + DMAPP -> PPi + Geranyldiphosphate | cytosol_0 | 2.5.1.1 | unknown gene and (kb|g.2938.peg.1384) and unknown genes | -
rxn01466_c0: Geranyl-diphosphate:isopentenyl-diphosphate geranyltrans-transferase | Isopentenyldiphosphate + Geranyldiphosphate -> PPi + Farnesyldiphosphate | cytosol_0 | 2.5.1.10 | unknown gene and (kb|g.2938.peg.1384) and unknown genes | -
rxn09345_c0: Undecaprenyl diphosphate synthase | 8 Isopentenyldiphosphate + Farnesyldiphosphate -> 8 PPi + Bactoprenyl diphosphate | cytosol_0 | 2.5.1.31 | unknown gene | -